Metabolic pathways - Erythrobacter sp. THAF29 (part 1 of 7)
KEGG pathway erf01100
Organism: Erythrobacter sp. THAF29 (Prokaryotes > Bacteria > Alphaproteobacteria > Erythrobacter)
Genes are placed on KEGG's reference pathway by orthology. The organism may not use every step.
Class: Pathway map

## Fatty acid biosynthesis, elongation (module M00083, complete in this genome)
1) Acetyl-[acyl-carrier protein] + Malonyl-[acyl-carrier protein] <=> Acetoacetyl-[acp]. Acetyl-[acyl-carrier protein] + Malonyl-[acyl-carrier protein] <=> Acetoacetyl-[acp] + CO2 + Acyl-carrier protein (R04355, EC 2.3.1.179, 2.3.1.41). Catalysed by 3-oxoacyl-[acyl-carrier-protein] synthase I: fabB (FIU90_10720); 3-oxoacyl-[acyl-carrier-protein] synthase II: fabF (FIU90_08035).
2) Acetoacetyl-[acp] <=> (3R)-3-Hydroxybutanoyl-[acyl-carrier protein]. (3R)-3-Hydroxybutanoyl-[acyl-carrier protein] + NADP+ <=> Acetoacetyl-[acp] + NADPH + H+ (R04533, EC 1.1.1.100). Catalysed by 3-oxoacyl-[acyl-carrier protein] reductase: fabG5 (FIU90_09085), fabG6 (FIU90_11115), fabG7 (FIU90_11255), fabG8 (FIU90_12280), gno3 (FIU90_13750).
3) (3R)-3-Hydroxybutanoyl-[acyl-carrier protein] <=> But-2-enoyl-[acyl-carrier protein]. (3R)-3-Hydroxybutanoyl-[acyl-carrier protein] <=> But-2-enoyl-[acyl-carrier protein] + H2O (R04428, EC 4.2.1.59). Catalysed by 3-hydroxyacyl-[acyl-carrier protein] dehydratase / trans-2-decenoyl-[acyl-carrier protein] isomerase: fabA (FIU90_10725); 3-hydroxyacyl-[acyl-carrier-protein] dehydratase: fabZ (FIU90_07860).
4) But-2-enoyl-[acyl-carrier protein] <=> Butyryl-[acp]. Butyryl-[acp] + NAD+ <=> But-2-enoyl-[acyl-carrier protein] + NADH + H+ (R04429, EC 1.3.1.9). Catalysed by enoyl-[acyl-carrier protein] reductase I: fabI (FIU90_10715). Alternatively: Butyryl-[acp] + NADP+ <=> But-2-enoyl-[acyl-carrier protein] + NADPH + H+ (R04430, EC 1.3.1.10). Catalysed by enoyl-[acyl-carrier protein] reductase I: fabI.
5) Butyryl-[acp] + Malonyl-[acyl-carrier protein] <=> 3-Oxohexanoyl-[acp]. Butyryl-[acp] + Malonyl-[acyl-carrier protein] <=> 3-Oxohexanoyl-[acp] + CO2 + Acyl-carrier protein (R04952, EC 2.3.1.179, 2.3.1.41). Catalysed by 3-oxoacyl-[acyl-carrier-protein] synthase I: fabB; 3-oxoacyl-[acyl-carrier-protein] synthase II: fabF.
6) 3-Oxohexanoyl-[acp] <=> (3R)-3-Hydroxyhexanoyl-[acyl-carrier protein]. (3R)-3-Hydroxyhexanoyl-[acyl-carrier protein] + NADP+ <=> 3-Oxohexanoyl-[acp] + NADPH + H+ (R04953, EC 1.1.1.100). Catalysed by 3-oxoacyl-[acyl-carrier protein] reductase: fabG5, fabG6, fabG7, fabG8, gno3.
7) (3R)-3-Hydroxyhexanoyl-[acyl-carrier protein] <=> trans-Hex-2-enoyl-[acp]. (3R)-3-Hydroxyhexanoyl-[acyl-carrier protein] <=> trans-Hex-2-enoyl-[acp] + H2O (R04954, EC 4.2.1.59). Catalysed by 3-hydroxyacyl-[acyl-carrier protein] dehydratase / trans-2-decenoyl-[acyl-carrier protein] isomerase: fabA; 3-hydroxyacyl-[acyl-carrier-protein] dehydratase: fabZ.
8) trans-Hex-2-enoyl-[acp] <=> Hexanoyl-[acp]. Hexanoyl-[acp] + NAD+ <=> trans-Hex-2-enoyl-[acp] + NADH + H+ (R04955, EC 1.3.1.9). Catalysed by enoyl-[acyl-carrier protein] reductase I: fabI. Alternatively: Hexanoyl-[acp] + NADP+ <=> trans-Hex-2-enoyl-[acp] + NADPH + H+ (R04956, EC 1.3.1.10). Catalysed by enoyl-[acyl-carrier protein] reductase I: fabI.
9) Hexanoyl-[acp] + Malonyl-[acyl-carrier protein] <=> 3-Oxooctanoyl-[acp]. Hexanoyl-[acp] + Malonyl-[acyl-carrier protein] <=> 3-Oxooctanoyl-[acp] + CO2 + Acyl-carrier protein (R04957, EC 2.3.1.179, 2.3.1.41). Catalysed by 3-oxoacyl-[acyl-carrier-protein] synthase I: fabB; 3-oxoacyl-[acyl-carrier-protein] synthase II: fabF.
10) 3-Oxooctanoyl-[acp] <=> (3R)-3-Hydroxyoctanoyl-[acyl-carrier protein]. (3R)-3-Hydroxyoctanoyl-[acyl-carrier protein] + NADP+ <=> 3-Oxooctanoyl-[acp] + NADPH + H+ (R04536, EC 1.1.1.100). Catalysed by 3-oxoacyl-[acyl-carrier protein] reductase: fabG5, fabG6, fabG7, fabG8, gno3.
11) (3R)-3-Hydroxyoctanoyl-[acyl-carrier protein] <=> trans-Oct-2-enoyl-[acp]. (3R)-3-Hydroxyoctanoyl-[acyl-carrier protein] <=> trans-Oct-2-enoyl-[acp] + H2O (R04537, EC 4.2.1.59). Catalysed by 3-hydroxyacyl-[acyl-carrier protein] dehydratase / trans-2-decenoyl-[acyl-carrier protein] isomerase: fabA; 3-hydroxyacyl-[acyl-carrier-protein] dehydratase: fabZ.
12) trans-Oct-2-enoyl-[acp] <=> Octanoyl-[acp]. Octanoyl-[acp] + NAD+ <=> trans-Oct-2-enoyl-[acp] + NADH + H+ (R04958, EC 1.3.1.9). Catalysed by enoyl-[acyl-carrier protein] reductase I: fabI. Alternatively: Octanoyl-[acp] + NADP+ <=> trans-Oct-2-enoyl-[acp] + NADPH + H+ (R04959, EC 1.3.1.10). Catalysed by enoyl-[acyl-carrier protein] reductase I: fabI.
13) Octanoyl-[acp] + Malonyl-[acyl-carrier protein] <=> 3-Oxodecanoyl-[acp]. Octanoyl-[acp] + Malonyl-[acyl-carrier protein] <=> 3-Oxodecanoyl-[acp] + CO2 + Acyl-carrier protein (R04960, EC 2.3.1.179, 2.3.1.41). Catalysed by 3-oxoacyl-[acyl-carrier-protein] synthase I: fabB; 3-oxoacyl-[acyl-carrier-protein] synthase II: fabF.
14) 3-Oxodecanoyl-[acp] <=> (3R)-3-Hydroxydecanoyl-[acyl-carrier protein]. (3R)-3-Hydroxydecanoyl-[acyl-carrier protein] + NADP+ <=> 3-Oxodecanoyl-[acp] + NADPH (R04534, EC 1.1.1.100). Catalysed by 3-oxoacyl-[acyl-carrier protein] reductase: fabG5, fabG6, fabG7, fabG8, gno3.
15) (3R)-3-Hydroxydecanoyl-[acyl-carrier protein] <=> trans-Dec-2-enoyl-[acp]. (3R)-3-Hydroxydecanoyl-[acyl-carrier protein] <=> trans-Dec-2-enoyl-[acp] + H2O (R04535, EC 4.2.1.59). Catalysed by 3-hydroxyacyl-[acyl-carrier protein] dehydratase / trans-2-decenoyl-[acyl-carrier protein] isomerase: fabA; 3-hydroxyacyl-[acyl-carrier-protein] dehydratase: fabZ.
16) trans-Dec-2-enoyl-[acp] <=> Decanoyl-[acp]. Decanoyl-[acp] + NAD+ <=> trans-Dec-2-enoyl-[acp] + NADH + H+ (R04961, EC 1.3.1.9). Catalysed by enoyl-[acyl-carrier protein] reductase I: fabI. Alternatively: Decanoyl-[acp] + NADP+ <=> trans-Dec-2-enoyl-[acp] + NADPH + H+ (R04962, EC 1.3.1.10). Catalysed by enoyl-[acyl-carrier protein] reductase I: fabI.
17) Decanoyl-[acp] + Malonyl-[acyl-carrier protein] <=> 3-Oxododecanoyl-[acp]. Decanoyl-[acp] + Malonyl-[acyl-carrier protein] <=> 3-Oxododecanoyl-[acp] + CO2 + Acyl-carrier protein (R04963, EC 2.3.1.179, 2.3.1.41). Catalysed by 3-oxoacyl-[acyl-carrier-protein] synthase I: fabB; 3-oxoacyl-[acyl-carrier-protein] synthase II: fabF.
18) 3-Oxododecanoyl-[acp] <=> (3R)-3-Hydroxydodecanoyl-[acyl-carrier protein]. (3R)-3-Hydroxydodecanoyl-[acyl-carrier protein] + NADP+ <=> 3-Oxododecanoyl-[acp] + NADPH + H+ (R04964, EC 1.1.1.100). Catalysed by 3-oxoacyl-[acyl-carrier protein] reductase: fabG5, fabG6, fabG7, fabG8, gno3.
19) (3R)-3-Hydroxydodecanoyl-[acyl-carrier protein] <=> trans-Dodec-2-enoyl-[acp]. (3R)-3-Hydroxydodecanoyl-[acyl-carrier protein] <=> trans-Dodec-2-enoyl-[acp] + H2O (R04965, EC 4.2.1.59). Catalysed by 3-hydroxyacyl-[acyl-carrier protein] dehydratase / trans-2-decenoyl-[acyl-carrier protein] isomerase: fabA; 3-hydroxyacyl-[acyl-carrier-protein] dehydratase: fabZ.
20) trans-Dodec-2-enoyl-[acp] <=> Dodecanoyl-[acyl-carrier protein]. Dodecanoyl-[acyl-carrier protein] + NAD+ <=> trans-Dodec-2-enoyl-[acp] + NADH + H+ (R04724, EC 1.3.1.9). Catalysed by enoyl-[acyl-carrier protein] reductase I: fabI. Alternatively: Dodecanoyl-[acyl-carrier protein] + NADP+ <=> trans-Dodec-2-enoyl-[acp] + NADPH + H+ (R04725, EC 1.3.1.10). Catalysed by enoyl-[acyl-carrier protein] reductase I: fabI.
21) Dodecanoyl-[acyl-carrier protein] + Malonyl-[acyl-carrier protein] <=> 3-Oxotetradecanoyl-[acp]. Dodecanoyl-[acyl-carrier protein] + Malonyl-[acyl-carrier protein] <=> 3-Oxotetradecanoyl-[acp] + CO2 + Acyl-carrier protein (R04726, EC 2.3.1.179, 2.3.1.41). Catalysed by 3-oxoacyl-[acyl-carrier-protein] synthase I: fabB; 3-oxoacyl-[acyl-carrier-protein] synthase II: fabF.
22) 3-Oxotetradecanoyl-[acp] <=> (3R)-3-Hydroxytetradecanoyl-[acyl-carrier protein]. (3R)-3-Hydroxytetradecanoyl-[acyl-carrier protein] + NADP+ <=> 3-Oxotetradecanoyl-[acp] + NADPH + H+ (R04566, EC 1.1.1.100). Catalysed by 3-oxoacyl-[acyl-carrier protein] reductase: fabG5, fabG6, fabG7, fabG8, gno3.
23) (3R)-3-Hydroxytetradecanoyl-[acyl-carrier protein] <=> trans-Tetradec-2-enoyl-[acp]. (3R)-3-Hydroxytetradecanoyl-[acyl-carrier protein] <=> trans-Tetradec-2-enoyl-[acp] + H2O (R04568, EC 4.2.1.59). Catalysed by 3-hydroxyacyl-[acyl-carrier protein] dehydratase / trans-2-decenoyl-[acyl-carrier protein] isomerase: fabA; 3-hydroxyacyl-[acyl-carrier-protein] dehydratase: fabZ.
24) trans-Tetradec-2-enoyl-[acp] <=> Tetradecanoyl-[acp]. Tetradecanoyl-[acp] + NAD+ <=> trans-Tetradec-2-enoyl-[acp] + NADH + H+ (R04966, EC 1.3.1.9). Catalysed by enoyl-[acyl-carrier protein] reductase I: fabI. Alternatively: Tetradecanoyl-[acp] + NADP+ <=> trans-Tetradec-2-enoyl-[acp] + NADPH + H+ (R04967, EC 1.3.1.10). Catalysed by enoyl-[acyl-carrier protein] reductase I: fabI.
25) Tetradecanoyl-[acp] + Malonyl-[acyl-carrier protein] <=> 3-Oxohexadecanoyl-[acp]. Tetradecanoyl-[acp] + Malonyl-[acyl-carrier protein] <=> 3-Oxohexadecanoyl-[acp] + CO2 + Acyl-carrier protein (R04968, EC 2.3.1.179, 2.3.1.41). Catalysed by 3-oxoacyl-[acyl-carrier-protein] synthase I: fabB; 3-oxoacyl-[acyl-carrier-protein] synthase II: fabF.
26) 3-Oxohexadecanoyl-[acp] <=> (3R)-3-Hydroxypalmitoyl-[acyl-carrier protein]. (3R)-3-Hydroxypalmitoyl-[acyl-carrier protein] + NADP+ <=> 3-Oxohexadecanoyl-[acp] + NADPH + H+ (R04543, EC 1.1.1.100). Catalysed by 3-oxoacyl-[acyl-carrier protein] reductase: fabG5, fabG6, fabG7, fabG8, gno3.
27) (3R)-3-Hydroxypalmitoyl-[acyl-carrier protein] <=> trans-Hexadec-2-enoyl-[acp]. (3R)-3-Hydroxypalmitoyl-[acyl-carrier protein] <=> trans-Hexadec-2-enoyl-[acp] + H2O (R04544, EC 4.2.1.59). Catalysed by 3-hydroxyacyl-[acyl-carrier protein] dehydratase / trans-2-decenoyl-[acyl-carrier protein] isomerase: fabA; 3-hydroxyacyl-[acyl-carrier-protein] dehydratase: fabZ.
28) trans-Hexadec-2-enoyl-[acp] <=> Hexadecanoyl-[acp]. Hexadecanoyl-[acp] + NAD+ <=> trans-Hexadec-2-enoyl-[acp] + NADH + H+ (R04969, EC 1.3.1.9). Catalysed by enoyl-[acyl-carrier protein] reductase I: fabI. Alternatively: Hexadecanoyl-[acp] + NADP+ <=> trans-Hexadec-2-enoyl-[acp] + NADPH + H+ (R04970, EC 1.3.1.10). Catalysed by enoyl-[acyl-carrier protein] reductase I: fabI.

## Tetrahydrofolate biosynthesis, GTP => THF (module M00126, complete in this genome)
1) GTP <=> Formamidopyrimidine nucleoside triphosphate. GTP + H2O <=> Formamidopyrimidine nucleoside triphosphate (R00428, EC 3.5.4.16). Catalysed by GTP cyclohydrolase IA: folE (FIU90_08950).
2) Formamidopyrimidine nucleoside triphosphate <=> 2,5-Diaminopyrimidine nucleoside triphosphate. Formamidopyrimidine nucleoside triphosphate + H2O <=> 2,5-Diaminopyrimidine nucleoside triphosphate + Formate (R05046, EC 3.5.4.16). Catalysed by GTP cyclohydrolase IA: folE.
3) 2,5-Diaminopyrimidine nucleoside triphosphate <=> 2,5-Diamino-6-(5'-triphosphoryl-3',4'-trihydroxy-2'-oxopentyl)-amino-4-oxopyrimidine (R05048, EC 3.5.4.16). Catalysed by GTP cyclohydrolase IA: folE.
4) 2,5-Diamino-6-(5'-triphosphoryl-3',4'-trihydroxy-2'-oxopentyl)-amino-4-oxopyrimidine <=> 7,8-Dihydroneopterin 3'-triphosphate. 7,8-Dihydroneopterin 3'-triphosphate + H2O <=> 2,5-Diamino-6-(5'-triphosphoryl-3',4'-trihydroxy-2'-oxopentyl)-amino-4-oxopyrimidine (R04639, EC 3.5.4.16). Catalysed by GTP cyclohydrolase IA: folE.
5) 7,8-Dihydroneopterin 3'-triphosphate <=> Dihydroneopterin phosphate. Reaction R04638. No gene is listed for this step.
6) Dihydroneopterin phosphate <=> 7,8-Dihydroneopterin. Reaction R04621. No gene is listed for this step.
Alternative to steps 5-6: 7,8-Dihydroneopterin 3'-triphosphate <=> 7,8-Dihydroneopterin. 7,8-Dihydroneopterin 3'-triphosphate + 3 H2O <=> 7,8-Dihydroneopterin + 3 Orthophosphate (R04620, EC 3.1.3.1). Catalysed by alkaline phosphatase: phoA (FIU90_03365); alkaline phosphatase D: pld (FIU90_03015), phoD (FIU90_06390), precursor.
7) 7,8-Dihydroneopterin <=> 6-(Hydroxymethyl)-7,8-dihydropterin. 7,8-Dihydroneopterin <=> Glycolaldehyde + 6-(Hydroxymethyl)-7,8-dihydropterin (R03504, EC 4.1.2.25). Catalysed by 7,8-dihydroneopterin aldolase/epimerase/oxygenase: FIU90_06900.
8) 6-(Hydroxymethyl)-7,8-dihydropterin <=> 6-Hydroxymethyl-7,8-dihydropterin diphosphate. ATP + 6-(Hydroxymethyl)-7,8-dihydropterin <=> AMP + 6-Hydroxymethyl-7,8-dihydropterin diphosphate (R03503, EC 2.7.6.3). Catalysed by 2-amino-4-hydroxy-6-hydroxymethyldihydropteridine diphosphokinase: folK (FIU90_04285).
9) From the product of step 7: 6-(Hydroxymethyl)-7,8-dihydropterin <=> Dihydropteroate. 6-(Hydroxymethyl)-7,8-dihydropterin + 4-Aminobenzoate <=> Dihydropteroate + H2O (R03066, EC 2.5.1.15). Catalysed by dihydropteroate synthase: folP (FIU90_06385).
10) From the product of step 8: 6-Hydroxymethyl-7,8-dihydropterin diphosphate <=> Dihydropteroate. 6-Hydroxymethyl-7,8-dihydropterin diphosphate + 4-Aminobenzoate <=> Diphosphate + Dihydropteroate (R03067, EC 2.5.1.15). Catalysed by dihydropteroate synthase: folP.
11) Dihydropteroate <=> Dihydrofolate. ATP + Dihydropteroate + L-Glutamate <=> ADP + Orthophosphate + Dihydrofolate (R02237, EC 6.3.2.12, 6.3.2.17). Catalysed by dihydrofolate synthase / folylpolyglutamate synthase: folC (FIU90_11565).
12) Dihydrofolate <=> Tetrahydrofolate. Tetrahydrofolate + NAD+ <=> Dihydrofolate + NADH + H+ (R00936, EC 1.5.1.3). Catalysed by dihydrofolate reductase: dhfrIII (FIU90_01815). Alternatively: Tetrahydrofolate + NADP+ <=> Dihydrofolate + NADPH + H+ (R00939, EC 1.5.1.3). Catalysed by dihydrofolate reductase: dhfrIII.

## De novo purine biosynthesis, PRPP + glutamine => IMP (module M00048, complete in this genome)
1) 5-Phospho-alpha-D-ribose 1-diphosphate + L-Glutamine <=> 5-Phosphoribosylamine. 5-Phosphoribosylamine + Diphosphate + L-Glutamate <=> L-Glutamine + 5-Phospho-alpha-D-ribose 1-diphosphate + H2O (R01072, EC 2.4.2.14). Catalysed by amidophosphoribosyltransferase: purF (FIU90_10980).
2) 5-Phosphoribosylamine <=> 5'-Phosphoribosylglycinamide. ATP + 5-Phosphoribosylamine + Glycine <=> ADP + Orthophosphate + 5'-Phosphoribosylglycinamide (R04144, EC 6.3.4.13). Catalysed by phosphoribosylamine---glycine ligase: purD (FIU90_02640).
3) 5'-Phosphoribosylglycinamide <=> 5'-Phosphoribosyl-N-formylglycinamide. 10-Formyltetrahydrofolate + 5'-Phosphoribosylglycinamide <=> Tetrahydrofolate + 5'-Phosphoribosyl-N-formylglycinamide (R04325, EC 2.1.2.2). Catalysed by phosphoribosylglycinamide formyltransferase 1: purN (FIU90_12710). Alternatively: Formate + ATP + 5'-Phosphoribosylglycinamide <=> ADP + Orthophosphate + 5'-Phosphoribosyl-N-formylglycinamide (R06974, EC 6.3.1.21). Catalysed by phosphoribosylglycinamide formyltransferase 2: purT (FIU90_00580).
4) 5'-Phosphoribosyl-N-formylglycinamide <=> 2-(Formamido)-N1-(5'-phosphoribosyl)acetamidine. ATP + 5'-Phosphoribosyl-N-formylglycinamide + L-Glutamine + H2O <=> ADP + Orthophosphate + 2-(Formamido)-N1-(5'-phosphoribosyl)acetamidine + L-Glutamate (R04463, EC 6.3.5.3). Catalysed by phosphoribosylformylglycinamidine synthase subunit PurS: FIU90_06575; phosphoribosylformylglycinamidine synthase subunit PurQ / glutaminase: purQ (FIU90_06570); phosphoribosylformylglycinamidine synthase subunit PurL: purL (FIU90_09550).
5) 2-(Formamido)-N1-(5'-phosphoribosyl)acetamidine <=> Aminoimidazole ribotide. ATP + 2-(Formamido)-N1-(5'-phosphoribosyl)acetamidine <=> ADP + Orthophosphate + Aminoimidazole ribotide (R04208, EC 6.3.3.1). Catalysed by phosphoribosylformylglycinamidine cyclo-ligase: purM (FIU90_12705).
6) Aminoimidazole ribotide <=> 5-Carboxyamino-1-(5-phospho-D-ribosyl)imidazole. ATP + Aminoimidazole ribotide + HCO3- <=> ADP + Orthophosphate + 5-Carboxyamino-1-(5-phospho-D-ribosyl)imidazole (R07404, EC 6.3.4.18). Catalysed by 5-(carboxyamino)imidazole ribonucleotide synthase: purK (FIU90_01810).
7) 5-Carboxyamino-1-(5-phospho-D-ribosyl)imidazole <=> 1-(5-Phospho-D-ribosyl)-5-amino-4-imidazolecarboxylate (R07405, EC 5.4.99.18). Catalysed by 5-(carboxyamino)imidazole ribonucleotide mutase: purE (FIU90_01805).
8) 1-(5-Phospho-D-ribosyl)-5-amino-4-imidazolecarboxylate <=> 1-(5'-Phosphoribosyl)-5-amino-4-(N-succinocarboxamide)-imidazole. ATP + 1-(5-Phospho-D-ribosyl)-5-amino-4-imidazolecarboxylate + L-Aspartate <=> ADP + Orthophosphate + 1-(5'-Phosphoribosyl)-5-amino-4-(N-succinocarboxamide)-imidazole (R04591, EC 6.3.2.6). Catalysed by phosphoribosylaminoimidazole-succinocarboxamide synthase: purC (FIU90_06590).
9) 1-(5'-Phosphoribosyl)-5-amino-4-(N-succinocarboxamide)-imidazole <=> 1-(5'-Phosphoribosyl)-5-amino-4-imidazolecarboxamide. 1-(5'-Phosphoribosyl)-5-amino-4-(N-succinocarboxamide)-imidazole <=> Fumarate + 1-(5'-Phosphoribosyl)-5-amino-4-imidazolecarboxamide (R04559, EC 4.3.2.2). Catalysed by adenylosuccinate lyase: purB (FIU90_11525).
10) 1-(5'-Phosphoribosyl)-5-amino-4-imidazolecarboxamide <=> 1-(5'-Phosphoribosyl)-5-formamido-4-imidazolecarboxamide. 10-Formyltetrahydrofolate + 1-(5'-Phosphoribosyl)-5-amino-4-imidazolecarboxamide <=> Tetrahydrofolate + 1-(5'-Phosphoribosyl)-5-formamido-4-imidazolecarboxamide (R04560, EC 2.1.2.3). Catalysed by phosphoribosylaminoimidazolecarboxamide formyltransferase / IMP cyclohydrolase: purH (FIU90_02870).
11) 1-(5'-Phosphoribosyl)-5-formamido-4-imidazolecarboxamide <=> IMP. IMP + H2O <=> 1-(5'-Phosphoribosyl)-5-formamido-4-imidazolecarboxamide (R01127, EC 3.5.4.10). Catalysed by phosphoribosylaminoimidazolecarboxamide formyltransferase / IMP cyclohydrolase: purH.

## Citrate cycle (TCA cycle, Krebs cycle) (module M00009, complete in this genome)
1) Acetyl-CoA + Oxaloacetate <=> Citrate. Citrate + CoA <=> Acetyl-CoA + H2O + Oxaloacetate (R00351, EC 2.3.3.1). Catalysed by citrate synthase: gltA2 (FIU90_10545).
2) Citrate <=> Isocitrate. Citrate <=> cis-Aconitate + H2O (R01325, EC 4.2.1.3). Catalysed by aconitate hydratase A / 2-methylisocitrate dehydratase: acnA (FIU90_15425). Then: Isocitrate <=> cis-Aconitate + H2O (R01900, EC 4.2.1.3). Catalysed by aconitate hydratase A / 2-methylisocitrate dehydratase: acnA. Alternatively: Citrate <=> Isocitrate (R01324, EC 4.2.1.3). Catalysed by aconitate hydratase A / 2-methylisocitrate dehydratase: acnA.
3) Isocitrate <=> 2-Oxoglutarate. Isocitrate + NADP+ <=> Oxalosuccinate + NADPH + H+ (R01899, EC 1.1.1.42). Catalysed by isocitrate dehydrogenase: icd (FIU90_11655). Then: Oxalosuccinate <=> 2-Oxoglutarate + CO2 (R00268, EC 1.1.1.42). Catalysed by isocitrate dehydrogenase: icd. Alternatively: Isocitrate + NADP+ <=> 2-Oxoglutarate + CO2 + NADPH + H+ (R00267, EC 1.1.1.42). Catalysed by isocitrate dehydrogenase: icd.
4) 2-Oxoglutarate + Enzyme N6-(lipoyl)lysine => [Dihydrolipoyllysine-residue succinyltransferase] S-succinyldihydrolipoyllysine. 2-Oxoglutarate + Thiamin diphosphate <=> 3-Carboxy-1-hydroxypropyl-ThPP + CO2 (R00621, EC 1.2.4.2). Catalysed by 2-oxoglutarate dehydrogenase E1 component: sucA (FIU90_11885). Then: 3-Carboxy-1-hydroxypropyl-ThPP + Enzyme N6-(lipoyl)lysine <=> [Dihydrolipoyllysine-residue succinyltransferase] S-succinyldihydrolipoyllysine + Thiamin diphosphate (R03316, EC 1.2.4.2). Catalysed by 2-oxoglutarate dehydrogenase E1 component: sucA. Alternatively: 2-Oxoglutarate + Enzyme N6-(lipoyl)lysine <=> [Dihydrolipoyllysine-residue succinyltransferase] S-succinyldihydrolipoyllysine + CO2 (R01700, EC 1.2.4.2). Catalysed by 2-oxoglutarate dehydrogenase E1 component: sucA.
5) [Dihydrolipoyllysine-residue succinyltransferase] S-succinyldihydrolipoyllysine => Succinyl-CoA + Enzyme N6-(dihydrolipoyl)lysine. Succinyl-CoA + Enzyme N6-(dihydrolipoyl)lysine <=> CoA + [Dihydrolipoyllysine-residue succinyltransferase] S-succinyldihydrolipoyllysine (R02570, EC 2.3.1.61). Catalysed by 2-oxoglutarate dehydrogenase E2 component (dihydrolipoamide succinyltransferase): sucB (FIU90_11890).
6) Enzyme N6-(dihydrolipoyl)lysine <=> Enzyme N6-(lipoyl)lysine. Enzyme N6-(dihydrolipoyl)lysine + NAD+ <=> Enzyme N6-(lipoyl)lysine + NADH + H+ (R07618, EC 1.8.1.4). Catalysed by dihydrolipoyl dehydrogenase: lpd1 (FIU90_10220), lpd2 (FIU90_11895).
7) Succinyl-CoA <=> Succinate. ATP + Succinate + CoA <=> ADP + Orthophosphate + Succinyl-CoA (R00405, EC 6.2.1.5). Catalysed by succinyl-CoA synthetase alpha subunit: sucD (FIU90_11880); succinyl-CoA synthetase beta subunit: sucC (FIU90_01860).
8) Succinate <=> Fumarate. Quinone + Succinate <=> Hydroquinone + Fumarate (R02164, EC 1.3.5.1). Catalysed by succinate dehydrogenase flavoprotein subunit: sdhA (FIU90_11100); succinate dehydrogenase iron-sulfur subunit: sdhB (FIU90_10765); succinate dehydrogenase cytochrome b subunit: FIU90_11110; succinate dehydrogenase membrane anchor subunit: sdhD (FIU90_11105).
9) Fumarate <=> (S)-Malate. (S)-Malate <=> Fumarate + H2O (R01082, EC 4.2.1.2). Catalysed by fumarate hydratase, class II: fumC (FIU90_02435).
10) (S)-Malate <=> Oxaloacetate. (S)-Malate + NAD+ <=> Oxaloacetate + NADH + H+ (R00342, EC 1.1.1.37). Catalysed by malate dehydrogenase: mdh (FIU90_11865).

## Valine/isoleucine biosynthesis, pyruvate => valine / 2-oxobutanoate => isoleucine (module M00019, complete in this genome)
1) Pyruvate <=> (S)-2-Acetolactate. (S)-2-Acetolactate + CO2 <=> 2 Pyruvate (R00226, EC 2.2.1.6). Catalysed by acetolactate synthase I/II/III large subunit: ilvB1 (FIU90_07975), ilvB2 (FIU90_09510), alsS (FIU90_12510); acetolactate synthase I/III small subunit: ilvH (FIU90_09505).
2) (S)-2-Acetolactate <=> 3-Hydroxy-3-methyl-2-oxobutanoic acid (R05071, EC 1.1.1.86). Catalysed by ketol-acid reductoisomerase: ilvC (FIU90_09500).
3) 3-Hydroxy-3-methyl-2-oxobutanoic acid => (R)-2,3-Dihydroxy-3-methylbutanoate. (R)-2,3-Dihydroxy-3-methylbutanoate + NADP+ <=> 3-Hydroxy-3-methyl-2-oxobutanoic acid + NADPH + H+ (R04440, EC 1.1.1.86). Catalysed by ketol-acid reductoisomerase: ilvC.
Alternative to steps 2-3: (S)-2-Acetolactate => (R)-2,3-Dihydroxy-3-methylbutanoate. (R)-2,3-Dihydroxy-3-methylbutanoate + NADP+ <=> (S)-2-Acetolactate + NADPH + H+ (R04439, EC 1.1.1.86). Catalysed by ketol-acid reductoisomerase: ilvC.
4) (R)-2,3-Dihydroxy-3-methylbutanoate <=> 3-Methyl-2-oxobutanoic acid. (R)-2,3-Dihydroxy-3-methylbutanoate <=> 3-Methyl-2-oxobutanoic acid + H2O (R04441, EC 4.2.1.9). Catalysed by dihydroxy-acid dehydratase: ilvD (FIU90_10880).
5) 3-Methyl-2-oxobutanoic acid <=> L-Valine. L-Valine + 2-Oxoglutarate <=> 3-Methyl-2-oxobutanoic acid + L-Glutamate (R01214, EC 2.6.1.42). Catalysed by branched-chain amino acid aminotransferase: ilvE1 (FIU90_08635), ilvE2 (FIU90_12220).
6) New starting compound: 2-Oxobutanoate <=> (S)-2-Aceto-2-hydroxybutanoate. Pyruvate + 2-Oxobutanoate <=> (S)-2-Aceto-2-hydroxybutanoate + CO2 (R08648, EC 2.2.1.6). Catalysed by acetolactate synthase I/II/III large subunit: ilvB1, ilvB2, alsS; acetolactate synthase I/III small subunit: ilvH.
7) (S)-2-Aceto-2-hydroxybutanoate <=> (R)-3-Hydroxy-3-methyl-2-oxopentanoate (R05069, EC 1.1.1.86). Catalysed by ketol-acid reductoisomerase: ilvC.
8) (R)-3-Hydroxy-3-methyl-2-oxopentanoate => (R)-2,3-Dihydroxy-3-methylpentanoate. (R)-2,3-Dihydroxy-3-methylpentanoate + NADP+ <=> (R)-3-Hydroxy-3-methyl-2-oxopentanoate + NADPH + H+ (R05068, EC 1.1.1.86). Catalysed by ketol-acid reductoisomerase: ilvC.
9) (R)-2,3-Dihydroxy-3-methylpentanoate <=> (S)-3-Methyl-2-oxopentanoic acid. (R)-2,3-Dihydroxy-3-methylpentanoate <=> (S)-3-Methyl-2-oxopentanoic acid + H2O (R05070, EC 4.2.1.9). Catalysed by dihydroxy-acid dehydratase: ilvD.
10) (S)-3-Methyl-2-oxopentanoic acid <=> L-Isoleucine. L-Isoleucine + 2-Oxoglutarate <=> (S)-3-Methyl-2-oxopentanoic acid + L-Glutamate (R02199, EC 2.6.1.42). Catalysed by branched-chain amino acid aminotransferase: ilvE1, ilvE2.

## Histidine biosynthesis, PRPP => histidine (module M00026, complete in this genome)
1) 5-Phospho-alpha-D-ribose 1-diphosphate <=> 1-(5-Phospho-D-ribosyl)-ATP. 1-(5-Phospho-D-ribosyl)-ATP + Diphosphate <=> ATP + 5-Phospho-alpha-D-ribose 1-diphosphate (R01071, EC 2.4.2.17). Catalysed by ATP phosphoribosyltransferase: hisG (FIU90_06725); ATP phosphoribosyltransferase regulatory subunit: hisZ (FIU90_06095).
2) 1-(5-Phospho-D-ribosyl)-ATP <=> Phosphoribosyl-AMP. 1-(5-Phospho-D-ribosyl)-ATP + H2O <=> Phosphoribosyl-AMP + Diphosphate (R04035, EC 3.6.1.31). Catalysed by phosphoribosyl-ATP pyrophosphohydrolase: hisE (FIU90_14535).
3) Phosphoribosyl-AMP <=> 5-(5-Phospho-D-ribosylaminoformimino)-1-(5-phosphoribosyl)-imidazole-4-carboxamide. Phosphoribosyl-AMP + H2O <=> 5-(5-Phospho-D-ribosylaminoformimino)-1-(5-phosphoribosyl)-imidazole-4-carboxamide (R04037, EC 3.5.4.19). Catalysed by phosphoribosyl-AMP cyclohydrolase: FIU90_09940.
4) 5-(5-Phospho-D-ribosylaminoformimino)-1-(5-phosphoribosyl)-imidazole-4-carboxamide <=> N-(5'-Phospho-D-1'-ribulosylformimino)-5-amino-1-(5''-phospho-D-ribosyl)-4-imidazolecarboxamide (R04640, EC 5.3.1.16). Catalysed by phosphoribosylformimino-5-aminoimidazole carboxamide ribotide isomerase: hisA (FIU90_14545).
5) N-(5'-Phospho-D-1'-ribulosylformimino)-5-amino-1-(5''-phospho-D-ribosyl)-4-imidazolecarboxamide <=> D-erythro-1-(Imidazol-4-yl)glycerol 3-phosphate. N-(5'-Phospho-D-1'-ribulosylformimino)-5-amino-1-(5''-phospho-D-ribosyl)-4-imidazolecarboxamide + L-Glutamine <=> D-erythro-1-(Imidazol-4-yl)glycerol 3-phosphate + 1-(5'-Phosphoribosyl)-5-amino-4-imidazolecarboxamide + L-Glutamate (R04558, EC 4.3.2.10). Catalysed by imidazole glycerol-phosphate synthase subunit HisF: hisF (FIU90_14540); imidazole glycerol-phosphate synthase subunit HisH: hisH1 (FIU90_14550).
6) D-erythro-1-(Imidazol-4-yl)glycerol 3-phosphate <=> 3-(Imidazol-4-yl)-2-oxopropyl phosphate. D-erythro-1-(Imidazol-4-yl)glycerol 3-phosphate <=> 3-(Imidazol-4-yl)-2-oxopropyl phosphate + H2O (R03457, EC 4.2.1.19). Catalysed by imidazoleglycerol-phosphate dehydratase: hisB (FIU90_14555).
7) 3-(Imidazol-4-yl)-2-oxopropyl phosphate <=> L-Histidinol phosphate. L-Histidinol phosphate + 2-Oxoglutarate <=> 3-(Imidazol-4-yl)-2-oxopropyl phosphate + L-Glutamate (R03243, EC 2.6.1.9). Catalysed by histidinol-phosphate aminotransferase: hisC2 (FIU90_04165).
8) L-Histidinol phosphate <=> L-Histidinol. L-Histidinol phosphate + H2O <=> L-Histidinol + Orthophosphate (R03013, EC 3.1.3.15). Catalysed by histidinol-phosphatase: hisN (FIU90_01350).
9) L-Histidinol <=> L-Histidinal. L-Histidinol + NAD+ <=> L-Histidinal + NADH + H+ (R03012, EC 1.1.1.23). Catalysed by histidinol dehydrogenase: hisD (FIU90_06720).
10) L-Histidinal <=> L-Histidine. L-Histidinal + H2O + NAD+ <=> L-Histidine + NADH + H+ (R01163, EC 1.1.1.23). Catalysed by histidinol dehydrogenase: hisD.

## Lysine biosynthesis, succinyl-DAP pathway, aspartate => lysine (module M00016, complete in this genome)
1) L-Aspartate <=> 4-Phospho-L-aspartate. ATP + L-Aspartate <=> ADP + 4-Phospho-L-aspartate (R00480, EC 2.7.2.4). Catalysed by aspartate kinase: ask (FIU90_00595).
2) 4-Phospho-L-aspartate <=> L-Aspartate 4-semialdehyde. L-Aspartate 4-semialdehyde + Orthophosphate + NADP+ <=> 4-Phospho-L-aspartate + NADPH + H+ (R02291, EC 1.2.1.11). Catalysed by aspartate-semialdehyde dehydrogenase: asd2 (FIU90_11380).
3) L-Aspartate 4-semialdehyde <=> (2S,4S)-4-Hydroxy-2,3,4,5-tetrahydrodipicolinate. L-Aspartate 4-semialdehyde + Pyruvate <=> (2S,4S)-4-Hydroxy-2,3,4,5-tetrahydrodipicolinate + H2O (R10147, EC 4.3.3.7). Catalysed by 4-hydroxy-tetrahydrodipicolinate synthase: dapA (FIU90_11710).
4) (2S,4S)-4-Hydroxy-2,3,4,5-tetrahydrodipicolinate <=> 2,3,4,5-Tetrahydrodipicolinate. 2,3,4,5-Tetrahydrodipicolinate + NAD+ + H2O <=> (2S,4S)-4-Hydroxy-2,3,4,5-tetrahydrodipicolinate + NADH + H+ (R04198, EC 1.17.1.8). Catalysed by 4-hydroxy-tetrahydrodipicolinate reductase: dapB (FIU90_00035). Alternatively: 2,3,4,5-Tetrahydrodipicolinate + NADP+ + H2O <=> (2S,4S)-4-Hydroxy-2,3,4,5-tetrahydrodipicolinate + NADPH + H+ (R04199, EC 1.17.1.8). Catalysed by 4-hydroxy-tetrahydrodipicolinate reductase: dapB.
5) 2,3,4,5-Tetrahydrodipicolinate <=> N-Succinyl-2-L-amino-6-oxoheptanedioate. Succinyl-CoA + 2,3,4,5-Tetrahydrodipicolinate + H2O <=> CoA + N-Succinyl-2-L-amino-6-oxoheptanedioate (R04365, EC 2.3.1.117). Catalysed by 2,3,4,5-tetrahydropyridine-2,6-dicarboxylate N-succinyltransferase: dapD (FIU90_14620).
6) N-Succinyl-2-L-amino-6-oxoheptanedioate <=> N-Succinyl-LL-2,6-diaminoheptanedioate. N-Succinyl-LL-2,6-diaminoheptanedioate + 2-Oxoglutarate <=> N-Succinyl-2-L-amino-6-oxoheptanedioate + L-Glutamate (R04475, EC 2.6.1.17). Catalysed by acetylornithine/N-succinyldiaminopimelate aminotransferase: argD (FIU90_01245).
7) N-Succinyl-LL-2,6-diaminoheptanedioate <=> LL-2,6-Diaminoheptanedioate. N-Succinyl-LL-2,6-diaminoheptanedioate + H2O <=> Succinate + LL-2,6-Diaminoheptanedioate (R02734, EC 3.5.1.18). Catalysed by succinyl-diaminopimelate desuccinylase: dapE (FIU90_00055).
8) LL-2,6-Diaminoheptanedioate <=> meso-2,6-Diaminoheptanedioate (R02735, EC 5.1.1.7). Catalysed by diaminopimelate epimerase: dapF (FIU90_07960).
9) meso-2,6-Diaminoheptanedioate <=> L-Lysine. meso-2,6-Diaminoheptanedioate <=> L-Lysine + CO2 (R00451, EC 4.1.1.20). Catalysed by diaminopimelate decarboxylase: lysA (FIU90_06135), btrK (FIU90_10835).

## Deoxyribonucleotide biosynthesis, ADP/GDP/CDP/UDP => dATP/dGTP/dCTP/dUTP (module M00053, complete in this genome)
1) ADP <=> dADP. dADP + Thioredoxin disulfide + H2O <=> Thioredoxin + ADP (R02017, EC 1.17.4.1). Catalysed by ribonucleoside-diphosphate reductase alpha chain: nrdZ (FIU90_03665); ribonucleoside-diphosphate reductase beta chain: nrdB (FIU90_03700).
2) dADP <=> dATP. ATP + dADP <=> ADP + dATP (R01137, EC 2.7.4.6). Catalysed by nucleoside-diphosphate kinase: ndk (FIU90_12720).
3) New starting compound: GDP <=> dGDP. dGDP + Thioredoxin disulfide + H2O <=> GDP + Thioredoxin (R02019, EC 1.17.4.1). Catalysed by ribonucleoside-diphosphate reductase alpha chain: nrdZ; ribonucleoside-diphosphate reductase beta chain: nrdB.
4) dGDP <=> dGTP. ATP + dGDP <=> ADP + dGTP (R01857, EC 2.7.4.6). Catalysed by nucleoside-diphosphate kinase: ndk.
5) New starting compound: CDP <=> dCDP. dCDP + Thioredoxin disulfide + H2O <=> Thioredoxin + CDP (R02024, EC 1.17.4.1). Catalysed by ribonucleoside-diphosphate reductase alpha chain: nrdZ; ribonucleoside-diphosphate reductase beta chain: nrdB.
6) dCDP <=> dCTP. ATP + dCDP <=> ADP + dCTP (R02326, EC 2.7.4.6). Catalysed by nucleoside-diphosphate kinase: ndk.
7) New starting compound: UDP <=> dUDP. dUDP + Thioredoxin disulfide + H2O <=> Thioredoxin + UDP (R02018, EC 1.17.4.1). Catalysed by ribonucleoside-diphosphate reductase alpha chain: nrdZ; ribonucleoside-diphosphate reductase beta chain: nrdB.
